Phenylalanine metabolism in Bacillus cereus HuA3 9
Subsystem of AGORA2 Bacillus cereus HuA3 9, a genome-scale metabolic model of Bacillus cereus HuA3 9, version 2.01. It holds 18 reactions and 40 genes.

reaction | equation | compartment | EC | gene rule | PMID
3-deoxy-D-arabino-heptulosonate 7-phosphate synthetase | D-Erythrose 4-phosphate + H2O + Phosphoenolpyruvate → 2-Dehydro-3-deoxy-D-arabino-heptonate 7-phosphate + phosphate | cytosol | 4.1.2.15 | IGA_RS14580 and unknown genes | -
3-dehydroquinate synthase | 2-Dehydro-3-deoxy-D-arabino-heptonate 7-phosphate → 3-Dehydroquinate + phosphate | cytosol | 4.2.3.4 | WP_002064528.1 or IGA_RS03795 | -
3-dehydroquinate dehydratase, irreversible | 3-Dehydroquinate → 3-Dehydroshikimate + H2O | cytosol | 4.2.1.10 | IGA_RS19605 or WP_002015049.1 | -
3-Dehydroshikimate hydro-lyase | 3-Dehydroshikimate → Protocatechuate + H2O | cytosol | 4.2.1.118 | WP_002064934.1 | -
shikimate dehydrogenase | 3-Dehydroshikimate + H+ + NADPH ⇌ NADP+ + Shikimate | cytosol | 1.1.1.25 | IGA_RS18950 or WP_002015222.1 | -
shikimate kinase | ATP + Shikimate → ADP + H+ + Shikimate 5-phosphate | cytosol | 2.7.1.71 | 1053205.3.3188_1.peg | -
3-phosphoshikimate 1-carboxyvinyltransferase | Phosphoenolpyruvate + Shikimate 5-phosphate ⇌ 5-O-(1-Carboxyvinyl)-3-phosphoshikimate + phosphate | cytosol | 2.5.1.19 | 1053205.3.2262.peg or 1053205.3.795.peg | -
chorismate synthase | 5-O-(1-Carboxyvinyl)-3-phosphoshikimate → chorismate + phosphate | cytosol | 4.2.3.5 | 1053205.3.2265_9.peg or 1053205.3.799_9.peg | -
chorismate mutase | chorismate → Prephenate | cytosol | 5.4.99.5 | 1053205.3.2266_10.peg or 1053205.3.2765_10.peg or 1053205.3.2766_10.peg | -
L-arogenate aminotransferase | L-Arogenate + 2-Oxoglutarate ⇌ L-glutamate + Prephenate | cytosol | - | WP_002064402.1 or IGA_RS04610 | -
Phenylalanine Transaminase | 2-Oxoglutarate + L-phenylalanine ⇌ L-glutamate + keto-phenylpyruvate | cytosol | 2.6.1.1, 2.6.1.42, 2.6.1.5, 2.6.1.57, 2.6.1.58, 2.6.1.9 | 1053205.3.1839_21.peg or 1053205.3.1850_21.peg or 1053205.3.1918_21.peg or 1053205.3.2027_21.peg or 1053205.3.2264_17_20.peg or 1053205.3.2264_17_20.peg or 1053205.3.2360_21.peg or 1053205.3.345_21.peg or 1053205.3.3720_21.peg or 1053205.3.4604_21.peg or 1053205.3.4609_21.peg or 1053205.3.769_16_21.peg or 1053205.3.769_16_21.peg or 1053205.3.797_17_20.peg or 1053205.3.797_17_20.peg | -
D-Phenylalanine:2-oxoglutarate aminotransferase | 2-Oxoglutarate + D-Phenylalanine ⇌ D-Glutamate + keto-phenylpyruvate | cytosol | - | WP_016094126.1 or WP_002129974.1 | -
Phenylpyruvate:Oxygen Oxidoreductase (Hydroxylating, Decarboxylating) | O2 + keto-phenylpyruvate → 2-Hydroxyphenylacetate + CO2 | cytosol | 1.13.11.27 | (IGA_RS09690 or WP_002140158.1) or (WP_002140158.1 or IGA_RS09690) | -
L-arogenate:2-oxoglutarate aminotransferase | L-Arogenate + Oxaloacetate ⇌ L-aspartate + Prephenate | cytosol | 2.6.1.57 | 1053205.3.1839_21.peg or 1053205.3.1850_21.peg or 1053205.3.1918_21.peg or 1053205.3.2027_21.peg or 1053205.3.2264_17_20.peg or 1053205.3.2264_17_20.peg or 1053205.3.2360_21.peg or 1053205.3.345_21.peg or 1053205.3.3720_21.peg or 1053205.3.4604_21.peg or 1053205.3.4609_21.peg or 1053205.3.769_16_21.peg or 1053205.3.769_16_21.peg or 1053205.3.797_17_20.peg or 1053205.3.797_17_20.peg | -
prephenate dehydratase | H+ + Prephenate → CO2 + H2O + keto-phenylpyruvate | cytosol | 4.2.1.51 | 1053205.3.2994_13.peg | -
3,4-dihydroxy-L-phenylalanine:oxygen oxidoreductase (deaminating) | 2 L-dopa ⇌ 2 3-(4-hydroxyphenyl)pyruvate + 2 Ammonium | cytosol | - | WP_016094495.1 | -
HMR_6802 | N-methyltyraminium + S-Adenosyl-L-methionine → Hordenine + S-Adenosyl-L-homocysteine + H+ | cytosol | 2.1.1.- | IGA_RS05320 or WP_002064272.1 | -
L-Phenylalanine ammonia-lyase | L-phenylalanine ⇌ trans-Cinnamate + Ammonium | cytosol | - | IGA_RS22675 or WP_002066582.1 | -